bin39.mdl (vicru93/Community-scale-metabolic-modelling-in-AD): Cofactor and Prosthetic Group Biosynthesis
Organism: an organism or community that the file does not name
9 reactions and 4 genes.
The model file names no subsystems; reactions are grouped by the subsystem or pathway that their identifiers have in BiGG, VMH, KEGG or MetaCyc, so a group may be only a fragment of its pathway.

1. 1-Deoxy-D-xylulose kinase, EC 2.7.1.-
   ATP + 1-Deoxy-D-xylulose -> ADP + H+ + 1-deoxy-D-xylulose5-phosphate  (cytosol)
   Genes: bin39.fa_assembly.RAST.CDS.277 and bin39.fa_assembly.RAST.CDS.277_mRNA
   Rhea 27991; MetaNetX MNXR97832

2. Pyridoxine 5'-phosphate synthase
   NAD + 4-(Phosphonooxy)-threonine + 1-deoxy-D-xylulose5-phosphate -> 2 H2O + NADH + Phosphate + CO2 + H+ + Pyridoxine phosphate  (cytosol)
   MetaNetX MNXR102439

3. Cobalt-precorrin-2 C(20)-methyltransferase, EC 2.1.1.151
   S-Adenosyl-L-methionine + 2 H+ + Cobalt-precorrin 2 <-> S-Adenosyl-homocysteine + Cobalt-precorrin 3  (cytosol)
   Genes: bin39.fa_assembly.RAST.CDS.2423 and bin39.fa_assembly.RAST.CDS.2423_mRNA
   MetaNetX MNXR96832

4. O-Succinylbenzoyl-CoA 1,4-dihydroxy-2-naphthoate-lyase, EC 4.1.3.36
   Succinylbenzoyl-CoA -> CoA + 1-4-Dihydroxy-2-naphthoate  (cytosol)
   Rhea 15528; KEGG R04150; MetaNetX MNXR102012, MNXR142018

5. 2-octaprenyl-6-methoxyphenol hydroxylase (anaerobic)
   2-Octaprenyl-6-methoxyphenol + 3 H2O + 2 ATP + NAD -> 2-Octaprenyl-6-methoxy-1,4-benzoquinol + NADH + 2 ADP + 2 Phosphate + 3 H+  (cytosol)
   MetaNetX MNXR138672

6. 2C-methyl-D-erythritol 2,4 cyclodiphosphate dehydratase
   NADH + H+ + 2-C-methyl-D-erythritol2-4-cyclodiphosphate -> H2O + NAD + 1-Hydroxy-2-methyl-2-butenyl 4-diphosphate  (cytosol)
   MetaNetX MNXR101448

7. protoporphyrinogen oxidase (anaerobic), EC 1.3.3.4
   ProtoporphyrinogenIX + 3 Fumarate -> Protoporphyrin + 3 Succinate  (cytosol)
   MetaNetX MNXR103130

8. S-adenosylmethione:2-demethylmenaquinone methyltransferase
   S-Adenosyl-L-methionine + 2-Demethylmenaquinone 8 -> S-Adenosyl-homocysteine + H+ + Menaquinone 8  (cytosol)
   MetaNetX MNXR95823

9. 2-Octaprenyl-3-methyl-6-methoxy-1,4-benzoquinol hydroxylase
   0.5 O2 + 2-Octaprenyl3-methyl-6-methoxy- 1,4-benzoquinol -> 2-Octaprenyl-3-methyl-5-hydroxy-6-methoxy-1,4-benzoquinol  (cytosol)
   MetaNetX MNXR138669

Genes: bin39.fa_assembly.RAST.CDS.277, bin39.fa_assembly.RAST.CDS.277_mRNA, bin39.fa_assembly.RAST.CDS.2423, bin39.fa_assembly.RAST.CDS.2423_mRNA